One subsystem of SRR9274835.asm1 (Gibbons-Lab/2021_microbiome_course_data), a genome-scale metabolic model of an organism or community that the file does not name: 8 reactions and 1 gene.
The model file names no subsystems; reactions are grouped by the subsystem or pathway that their identifiers have in BiGG, VMH, KEGG or MetaCyc, so a group may be only a fragment of its pathway.

1. Betaine-aldehyde dehydrogenase, EC 1.2.1.8
   Betaine aldehyde + H2O + NADP+ -> Glycine betaine + 2 H+ + NADPH  (cytosol)
   Genes: k141_327_18
   Rhea 30067, 30068; KEGG R02566; MetaNetX MNXR96238

2. CHOLINE-SULFATASE-RXN, EC 3.1.6.6
   Choline sulfate + H2O -> Choline + H+ + Sulfate  (cytosol)
   Rhea 20820, 20821; KEGG R01028; MetaNetX MNXR96704

3. Creatinase
   Creatine cytosol + H2O -> Sarcosine + Urea  (cytosol)

4. Sarcosine oxidase  tetrahydrofolate dependent
   O2 + Sarcosine + 5,6,7,8-Tetrahydrofolate -> Glycine + Hydrogen peroxide + 5,10-Methylenetetrahydrofolate  (cytosol)

5. Carnitine 3 dehydrogenase
   L-Carnitine + NAD+ -> 3 dehydrocarnitine + H+ + NADH  (cytosol)

6. 3 oxoacid CoA transferase  Succinyl CoA dehydrocarnitine
   3 dehydrocarnitine + Succinyl-CoA -> 3 dehydrocarnitine coenzyme A + Succinate  (cytosol)

7. Glycine betaine CoA C acetyltransferase
   CoA + 3 dehydrocarnitine coenzyme A <-> Acetyl-CoA + Glycine betaine coenzyme A  (cytosol)

8. Glycine betaine CoA thioesterase
   Glycine betaine coenzyme A + H2O -> CoA + Glycine betaine + H+  (cytosol)

Subsystem: Alternate Carbon and Nitrogen source, Amines and Polyamines Metabolism